Path2Models BMID000000140384: Valine, leucine and isoleucine biosynthesis
Organism: Mycobacterium africanum (strain GM041182)
24 reactions and 26 genes.
The model assigns no subsystems; reactions are grouped by the KEGG pathway of their KEGG reaction, so a group may be only a fragment of its pathway. Arrows are two-way because the pipeline did not curate directions.

1. R03898, EC 4.2.1.35
   H2O + citraconate(2-) ⇌ D-erythro-3-methylmalate(2-)  (intracellular)
   Genes: MAF_29920 or MAF_29930

2. (2R,3S)-3-methylmalate:NAD+ oxidoreductase, EC 1.1.1.85, 1.1.1.n5
   NADH(2-) + CO(2) + 2-oxobutanoate ⇌ D-erythro-3-methylmalate(2-) + NAD(+)  (intracellular)
   Genes: MAF_30000

3. 3-Isopropylmalate:NAD+ oxidoreductase, EC 1.1.1.85
   H(+) + NADH(2-) + (2S)-2-isopropyl-3-oxosuccinate(2-) ⇌ NAD(+) + (2R,3S)-3-isopropylmalate(2-)  (intracellular)
   Genes: MAF_30000 or MetaCyc_GJCK_3022_MONOMER

4. 3-Isopropylmalate hydro-lyase, EC 4.2.1.33
   (2R,3S)-3-isopropylmalate(2-) ⇌ 2-isopropylmaleate(2-) + H2O  (intracellular)
   Genes: MAF_29920 or MAF_29930 or MetaCyc_GJCK_3012_MONOMER or MetaCyc_GJCK_3013_MONOMER

5. 2-Isopropylmalate hydro-lyase, EC 4.2.1.33
   (2S)-2-isopropylmalate(2-) ⇌ 2-isopropylmaleate(2-) + H2O  (intracellular)
   Genes: MAF_29920 or MAF_29930 or MetaCyc_GJCK_3012_MONOMER or MetaCyc_GJCK_3013_MONOMER

6. L-leucine:NAD+ oxidoreductase (deaminating), EC 1.4.1.9
   H(+) + NADH(2-) + NH4(+) + 4-methyl-2-oxopentanoate ⇌ L-leucine zwitterion + H2O + NAD(+)  (intracellular)
   Genes: MAF_22210

7. L-Leucine:2-oxoglutarate aminotransferase, EC 2.6.1.42, 2.6.1.6, 2.6.1.67
   4-methyl-2-oxopentanoate + L-glutamate ⇌ L-leucine zwitterion + 2-oxoglutarate  (intracellular)
   Genes: MAF_22210 or MetaCyc_GJCK_2232_MONOMER

8. L-Valine:2-oxoglutarate aminotransferase, EC 2.6.1.42, 2.6.1.6
   3-methyl-2-oxobutanoate + L-glutamate ⇌ L-valine zwitterion + 2-oxoglutarate  (intracellular)
   Genes: MAF_22210 or MAF_03390 or MetaCyc_GJCK_2232_MONOMER

9. L-Isoleucine:2-oxoglutarate aminotransferase, EC 2.6.1.42, 2.6.1.67
   2-oxoglutarate + L-isoleucine zwitterion ⇌ (S)-3-methyl-2-oxovalerate + L-glutamate  (intracellular)
   Genes: MAF_22210 or MetaCyc_GJCK_2232_MONOMER

10. (R)-2,3-Dihydroxy-3-methylpentanoate hydro-lyase, EC 4.2.1.9
   H2O + (S)-3-methyl-2-oxovalerate ⇌ (2R,3R)-2,3-dihydroxy-3-methylpentanoate  (intracellular)
   Genes: MAF_01900 or MetaCyc_GJCK_190_MONOMER

11. (R)-2,3-Dihydroxy-3-methylpentanoate:NADP+ oxidoreductase (isomerizing), EC 1.1.1.86
   H(+) + (R)-3-hydroxy-3-methyl-2-oxopentanoate + NADPH ⇌ (2R,3R)-2,3-dihydroxy-3-methylpentanoate + NADP(+)  (intracellular)
   Genes: MAF_30070

12. (R)-2,3-Dihydroxy-3-methylbutanoate:NADP+ oxidoreductase (isomerizing), EC 1.1.1.86
   H(+) + 3-hydroxy-3-methyl-2-oxobutanoate + NADPH ⇌ NADP(+) + 2,3-dihydroxy-3-methylbutanoate  (intracellular)
   Genes: MAF_30070

13. 2,3-Dihydroxy-3-methylbutanoate hydro-lyase, EC 4.2.1.9
   2,3-dihydroxy-3-methylbutanoate ⇌ H2O + 3-methyl-2-oxobutanoate  (intracellular)
   Genes: MAF_01900 or MetaCyc_GJCK_190_MONOMER

14. acetyl-CoA:3-methyl-2-oxobutanoate C-acetyltransferase (thioester-hydrolysing, carboxymethyl-forming), EC 2.3.3.13, 4.1.3.12
   H2O + acetyl-CoA(4-) + 3-methyl-2-oxobutanoate ⇌ H(+) + CoA + (2S)-2-isopropylmalate(2-)  (intracellular)
   Genes: MAF_37190 or MetaCyc_GJCK_3742_MONOMER

15. L-Valine:pyruvate aminotransferase, EC 2.6.1.66
   3-methyl-2-oxobutanoate + L-alanine zwitterion ⇌ L-valine zwitterion + pyruvate  (intracellular)
   Genes: MAF_03390 or MAF_22210

16. pyruvate:2-oxobutanoate acetaldehydetransferase (decarboxylating), EC 2.2.1.6, 4.1.3.18
   H(+) + 2-oxobutanoate + pyruvate ⇌ (S)-2-hydroxy-2-ethyl-3-oxobutanoate + CO(2)  (intracellular)
   Genes: MAF_18420 or MAF_30080 or MAF_30090 or MAF_34850 or MAF_35220 or MetaCyc_GJCK_1858_MONOMER or MetaCyc_GJCK_3030_MONOMER or MetaCyc_GJCK_3031_MONOMER or MetaCyc_GJCK_3508_MONOMER or MetaCyc_GJCK_3544_MONOMER

17. (S)-2-Aceto-2-hydroxybutanoate:NADP+ oxidoreductase (isomerizing), EC 1.1.1.86, 5.4.99.3
   (S)-2-hydroxy-2-ethyl-3-oxobutanoate ⇌ (R)-3-hydroxy-3-methyl-2-oxopentanoate  (intracellular)
   Genes: MAF_30070

18. pyruvate:pyruvate acetaldehydetransferase (decarboxylating), EC 2.2.1.6, 4.1.3.18
   H(+) + 2 pyruvate ⇌ CO(2) + 2-acetyllactate  (intracellular)
   Genes: MAF_18420 or MAF_30080 or MAF_30090 or MAF_34850 or MAF_35220 or MetaCyc_GJCK_1858_MONOMER or MetaCyc_GJCK_3030_MONOMER or MetaCyc_GJCK_3031_MONOMER or MetaCyc_GJCK_3508_MONOMER or MetaCyc_GJCK_3544_MONOMER

19. 2-Acetolactate methylmutase, EC 1.1.1.86, 5.4.99.3
   3-hydroxy-3-methyl-2-oxobutanoate ⇌ 2-acetyllactate  (intracellular)
   Genes: MAF_30070

20. R01652, EC 1.1.1.85
   H(+) + (2S)-2-isopropyl-3-oxosuccinate(2-) ⇌ CO(2) + 4-methyl-2-oxopentanoate  (intracellular)
   Genes: MAF_30000

21. L-Valine:NAD+ oxidoreductase(deaminating), EC 1.4.1.23, 1.4.1.9
   H(+) + NADH(2-) + NH4(+) + 3-methyl-2-oxobutanoate ⇌ L-valine zwitterion + H2O + NAD(+)  (intracellular)
   Genes: MAF_03390 or MAF_22210

22. L-Isoleucine:NAD+ oxidoreductase(deaminating), EC 1.4.1.9
   H2O + L-isoleucine zwitterion + NAD(+) ⇌ H(+) + NADH(2-) + NH4(+) + (S)-3-methyl-2-oxovalerate  (intracellular)
   Genes: MAF_22210

23. L-threonine ammonia-lyase (2-oxobutanoate-forming), EC 4.3.1.19
   NH4(+) + 2-oxobutanoate ⇌ L-threonine zwitterion  (intracellular)
   Genes: MAF_15860 or MetaCyc_GJCK_1602_MONOMER

24. (R)-2-Methylmalate hydro-lyase, EC 4.2.1.35
   H2O + citraconate(2-) ⇌ D-citramalate(2-)  (intracellular)
   Genes: MAF_29920 or MAF_29930